A KEGG organism pathway
Organism: Chlamydia psittaci NJ1 (Prokaryotes > Bacteria > Chlamydiota > Chlamydia)
Projected from a reference pathway through KEGG orthologs, so not all of it need apply to this organism.

[Reaction sequence 1 (genes listed for only part of it)]
1. UDP-N-acetyl-alpha-D-glucosamine => UDP-3-O-(3-hydroxytetradecanoyl)-N-acetylglucosamine. (3R)-3-Hydroxytetradecanoyl-[acyl-carrier protein] + UDP-N-acetyl-alpha-D-glucosamine <=> Acyl-carrier protein + UDP-3-O-(3-hydroxytetradecanoyl)-N-acetylglucosamine (R04567, EC 2.3.1.129). Catalysed by UDP-N-acetylglucosamine acyltransferase: lpxA (B712_0103).
2. UDP-3-O-(3-hydroxytetradecanoyl)-N-acetylglucosamine => UDP-3-O-(3-hydroxytetradecanoyl)-D-glucosamine. UDP-3-O-(3-hydroxytetradecanoyl)-N-acetylglucosamine + H2O <=> UDP-3-O-(3-hydroxytetradecanoyl)-D-glucosamine + Acetate (R04587, EC 3.5.1.108). Catalysed by UDP-3-O-[3-hydroxymyristoyl] N-acetylglucosamine deacetylase: lpxC (B712_0101).
3. UDP-3-O-(3-hydroxytetradecanoyl)-D-glucosamine => UDP-2,3-bis(3-hydroxytetradecanoyl)glucosamine. UDP-3-O-(3-hydroxytetradecanoyl)-D-glucosamine + (3R)-3-Hydroxytetradecanoyl-[acyl-carrier protein] <=> UDP-2,3-bis(3-hydroxytetradecanoyl)glucosamine + Acyl-carrier protein (R04550, EC 2.3.1.191). Catalysed by UDP-3-O-[3-hydroxymyristoyl] glucosamine N-acyltransferase: lpxD (B712_0525).
4. UDP-2,3-bis(3-hydroxytetradecanoyl)glucosamine => Lipid X. Reaction R04549. No gene is listed for this step.
5. UDP-2,3-bis(3-hydroxytetradecanoyl)glucosamine + Lipid X => Lipid A disaccharide. UDP-2,3-bis(3-hydroxytetradecanoyl)glucosamine + Lipid X <=> UDP + Lipid A disaccharide (R04606, EC 2.4.1.182). Catalysed by lipid-A-disaccharide synthase: lpxB (B712_0848).
6. Lipid A disaccharide => 2,3,2'3'-Tetrakis(3-hydroxytetradecanoyl)-D-glucosaminyl-1,6-beta-D-glucosamine 1,4'-bisphosphate. ATP + Lipid A disaccharide <=> ADP + 2,3,2'3'-Tetrakis(3-hydroxytetradecanoyl)-D-glucosaminyl-1,6-beta-D-glucosamine 1,4'-bisphosphate (R04657, EC 2.7.1.130). Catalysed by tetraacyldisaccharide 4'-kinase: lpxK (B712_0245).
7. 2,3,2'3'-Tetrakis(3-hydroxytetradecanoyl)-D-glucosaminyl-1,6-beta-D-glucosamine 1,4'-bisphosphate => 3-Deoxy-D-manno-octulosonyl-lipid IV(A). 2,3,2'3'-Tetrakis(3-hydroxytetradecanoyl)-D-glucosaminyl-1,6-beta-D-glucosamine 1,4'-bisphosphate + CMP-3-deoxy-D-manno-octulosonate <=> 3-Deoxy-D-manno-octulosonyl-lipid IV(A) + CMP (R04658, EC 2.4.99.12). Catalysed by 3-deoxy-D-manno-octulosonic-acid transferase: B712_0658.
8. 3-Deoxy-D-manno-octulosonyl-lipid IV(A) => KDO2-lipid IVA. 3-Deoxy-D-manno-octulosonyl-lipid IV(A) + CMP-3-deoxy-D-manno-octulosonate <=> KDO2-lipid IVA + CMP (R05074, EC 2.4.99.13). Catalysed by 3-deoxy-D-manno-octulosonic-acid transferase: B712_0658.
9. KDO2-lipid IVA => Lauroyl-KDO2-lipid IV(A). Dodecanoyl-[acyl-carrier protein] + KDO2-lipid IVA <=> Lauroyl-KDO2-lipid IV(A) + Acyl-carrier protein (R05146, EC 2.3.1.241). Catalysed by Kdo2-lipid IVA lauroyltransferase/acyltransferase: B712_0721.
10. Lauroyl-KDO2-lipid IV(A) => KDO2-lipid A. Reaction R05075. No gene is listed for this step.

[Further reactions]
D-Arabinose 5-phosphate => 3-Deoxy-D-manno-octulosonate 8-phosphate. 3-Deoxy-D-manno-octulosonate 8-phosphate + Orthophosphate <=> Phosphoenolpyruvate + D-Arabinose 5-phosphate + H2O (R03254, EC 2.5.1.55). Catalysed by 2-dehydro-3-deoxyphosphooctonate aldolase (KDO 8-P synthase): kdsA (B712_0025).
3-Deoxy-D-manno-octulosonate => CMP-3-deoxy-D-manno-octulosonate. CTP + 3-Deoxy-D-manno-octulosonate <=> Diphosphate + CMP-3-deoxy-D-manno-octulosonate (R03351, EC 2.7.7.38). Catalysed by 3-deoxy-manno-octulosonate cytidylyltransferase (CMP-KDO synthetase): kdsB (B712_0640).
Octadecanoyl-[acyl-carrier protein] + H. pylori KDO2-lipid IVA <=> Stearoyl-KDO2-lipid IVA + Acyl-carrier protein (R12193, EC 2.3.1.-). Catalysed by Kdo2-lipid IVA lauroyltransferase/acyltransferase: B712_0721.
D-Arabinose 5-phosphate <=> D-Ribulose 5-phosphate (R01530, EC 5.3.1.13). Catalysed by arabinose-5-phosphate isomerase: B712_0248.
3-Deoxy-D-manno-octulosonyl-lipid IV(A) + CMP-3-deoxy-D-manno-octulosonate <=> Di[3-deoxy-D-manno-octulosonyl]-lipid IV(A) + CMP (R06285, EC 2.4.99.13). Catalysed by 3-deoxy-D-manno-octulosonic-acid transferase: B712_0658.

This pathway is Lipopolysaccharide biosynthesis - Chlamydia psittaci NJ1.
KEGG pathway cpsn00540
Class: Metabolism > Glycan biosynthesis and metabolism
